Cardiolipin Biosynthesis CL(i-12:0/a-15:0/i-19:0/i-16:0)[rac] (SMP0363070)

Organism: Homo sapiens
Category: Metabolite Pathway / Metabolic

Reactions among these elements
1. Dihydroxyacetone phosphate + NADH => Glycerol 3-phosphate + NAD; catalyst: Glycerol-3-phosphate dehydrogenase [NAD(+)], cytoplasmic (GPD1)
2. Isododecanoyl-CoA + Glycerol 3-phosphate => Coenzyme A + LysoPA(i-12:0/0:0); catalyst: Glycerol-3-phosphate acyltransferase (GPAM)
3. LysoPA(i-12:0/0:0) + Anteisopentadecanoyl-CoA => PA(i-12:0/a-15:0) + Coenzyme A; catalyst: 1-Acyl-sn-glycerol-3-phosphate acyltransferase epsilon (AGPAT5)
4. Cytidine triphosphate + PA(i-12:0/a-15:0) => Pyrophosphate + CDP-DG(i-12:0/a-15:0); catalyst: Phosphatidate cytidylyltransferase 2 (CDS2)
5. CDP-DG(i-12:0/a-15:0) + Glycerol 3-phosphate => PGP(i-12:0/a-15:0) + Cytidine monophosphate; catalyst: CDP-diacylglycerol--glycerol-3-phosphate 3-phosphatidyltransferase, mitochondrial (PGS1)

Proteins
Glycerol-3-phosphate dehydrogenase [NAD(+)], cytoplasmic (GPD1, P21695); 1-Acyl-sn-glycerol-3-phosphate acyltransferase epsilon (AGPAT5, Q9NUQ2); Phosphatidate cytidylyltransferase 2 (CDS2, O95674); CDP-diacylglycerol--glycerol-3-phosphate 3-phosphatidyltransferase, mitochondrial (PGS1, Q32NB8); Phosphatidylglycerophosphatase and protein-tyrosine phosphatase 1 (PTPMT1, Q8WUK0); Cardiolipin synthase (CRLS1, Q9UJA2); Glycerol-3-phosphate acyltransferase

Genes in the diagram
GPAM

Metabolites
Anteisopentadecanoyl-CoA; CDP-DG(i-12:0/a-15:0); CDP-DG(i-19:0/i-16:0); Coenzyme A; Cytidine monophosphate; Cytidine triphosphate; Dihydroxyacetone phosphate; Glycerol 3-phosphate; Hydrogen Ion; Isododecanoyl-CoA; LysoPA(i-12:0/0:0); NAD; NADH; PA(i-12:0/a-15:0); PG(16:0/16:0); PGP(i-12:0/a-15:0); Phosphate; Pyrophosphate; Water

Description
Cardiolipin (CL) is an important component of the inner mitochondrial membrane where it constitutes about 20% of the total lipid composition. It is essential for the optimal function of numerous enzymes that are involved in mitochondrial energy metabolism (Wikipedia). Cardiolipin biosynthesis occurs mainly in the mitochondria, but there also exists an alternative synthesis route for CDP-diacylglycerol that takes place in the endoplasmic reticulum. This second route may supplement this pathway. All membrane-localized enzymes are coloured dark green in the image. First, dihydroxyacetone phosphate (or glycerone phosphate) from glycolysis is used by the cytosolic enzyme glycerol-3-phosphate dehydrogenase [NAD(+)] to synthesize sn-glycerol 3-phosphate. Second, the mitochondrial outer membrane enzyme glycerol-3-phosphate acyltransferase esterifies an acyl-group to the sn-1 position of sn-glycerol 3-phosphate to form 1-acyl-sn-glycerol 3-phosphate (lysophosphatidic acid or LPA). Third, the enzyme 1-acyl-sn-glycerol-3-phosphate acyltransferase converts LPA into phosphatidic acid (PA or 1,2-diacyl-sn-glycerol 3-phosphate) by esterifying an acyl-group to the sn-2 position of the glycerol backbone. PA is then transferred to the inner mitochondrial membrane to continue cardiolipin synthesis. Fourth, magnesium-dependent phosphatidate cytidylyltransferase catalyzes the conversion of PA into CDP-diacylglycerol. Fifth, CDP-diacylglycerol--glycerol-3-phosphate 3-phosphatidyltransferase synthesizes phosphatidylglycerophosphate (PGP). Sixth, phosphatidylglycerophosphatase and protein-tyrosine phosphatase dephosphorylates PGP to form phosphatidylglycerol (PG). Last, cardiolipin synthase catalyzes the synthesis of cardiolipin by transferring a phosphatidyl group from a second CDP-diacylglycerol to PG. It requires a divalent metal cation cofactor.

References
PMID 16678169, PMID 21173190, PMID 22409430, PMID 18238778, PMID 16460752, PMID 24549054, PMID 7772607, PMID 14702039, PMID 17974005